Pathway: Cell cycle - Caulobacter - Wolbachia endosymbiont of Drosophila pseudotakahashii
KEGG pathway wev04112
Organism: Wolbachia endosymbiont of Drosophila pseudotakahashii (Prokaryotes > Bacteria > Alphaproteobacteria > Wolbachia)
Projected from a reference pathway through KEGG orthologs, so not all of it need apply to this organism.
Class: Cellular Processes > Cell growth and death

Cell cycle progression of Caulobacter crescentus is implemented by an elaborate transcriptional regulatory network. During the life cycle, Caulobacter divides asymmetrically producing two distinct cell types with specialized development programs. The sessile stalked cell immediately initiates a new round of division cycle, whereas the motile swarmer cell remains in the G1 phase for a defined interval before differentiating into the stalked cell and entering into the S phase. The division process is centered around three master regulator proteins, DnaA, GcrA, and CtrA. DnaA and GcrA together drive the synthesis of proteins needed to complete DNA replication. CtrA controls the transcription of a diverse group of genes, which are required for essential morphological, metabolic, and cell cycle events.

[Interactions and regulation (reference wiring, genes placed by orthology)]
* ONI09_06600 [pleC] activates ONI09_05415 [pleD] by phosphorylation.
* dnaA induces expression of ONI09_04360 [dnaB].

[Genes]
* lon (ONI09_04580): endopeptidase La [K01338; EC 3.4.21.53]
* clpP (ONI09_04570): ATP-dependent Clp endopeptidase proteolytic subunit ClpP [K01358; EC 3.4.21.92]
* dnaA (ONI09_00005): chromosomal replication initiator protein DnaA [K02313]
* ONI09_04360: replicative DNA helicase [K02314; EC 5.6.2.3]
* ONI09_05415: PleD family two-component system response regulator [K02488; EC 2.7.7.65]
* murG (ONI09_04545): undecaprenyldiphospho-muramoylpentapeptide beta-N-acetylglucosaminyltransferase [K02563; EC 2.4.1.227]
* ftsZ (ONI09_02635): cell division protein FtsZ [K03531]
* clpX (ONI09_04575): ATP-dependent Clp protease ATP-binding subunit ClpX [K03544]
* ONI09_04135: FtsW/RodA/SpoVE family cell cycle protein [K03588; EC 2.4.99.28]
* ONI09_05670: FtsQ-type POTRA domain-containing protein [K03589]
* ftsA (ONI09_05995): cell division protein FtsA [K03590]
* ONI09_06600: HAMP domain-containing histidine kinase [K07716; EC 2.7.13.3]
* rseP (ONI09_02145): RIP metalloprotease RseP [K11749; EC 3.4.24.-]
